Pathway: Metabolic pathways - Variovorax boronicumulans (part 9 of 10)
KEGG pathway vbo01100
Organism: Variovorax boronicumulans (Prokaryotes > Bacteria > Betaproteobacteria > Variovorax)
Derived from the reference map by orthology, which does not show that the pathway is active here.

Further reactions:
- dGDP <=> dGTP. dGTP + Pyruvate <=> dGDP + Phosphoenolpyruvate (R01858, EC 2.7.1.40). Catalysed by pyruvate kinase: pyk.
- dGDP <=> dGMP. ATP + dGMP <=> ADP + dGDP (R02090, EC 2.7.4.8). Catalysed by guanylate kinase: CKY39_27205.
- Links Enzyme N6-(lipoyl)lysine + 4-Methyl-2-oxopentanoate and [Dihydrolipoyllysine-residue (2-methylpropanoyl)transferase] S-(3-methylbutanoyl)dihydrolipoyllysine. 4-Methyl-2-oxopentanoate + Enzyme N6-(lipoyl)lysine <=> [Dihydrolipoyllysine-residue (2-methylpropanoyl)transferase] S-(3-methylbutanoyl)dihydrolipoyllysine + CO2 (R01702, EC 1.2.4.4). Catalysed by 2-oxoisovalerate dehydrogenase E1 component subunit beta: CKY39_08800.
- L-Alanine <=> L-Aspartate. L-Aspartate <=> L-Alanine + CO2 (R00397, EC 4.1.1.12). Catalysed by aspartate 4-decarboxylase: CKY39_13670.
- L-Alanine <=> D-Alanine (R00401, EC 5.1.1.1). Catalysed by alanine racemase: alr (CKY39_01390).
- Formate <=> CO2. Formate + NAD+ <=> H+ + CO2 + NADH (R00519, EC 1.17.1.9). Catalysed by formate dehydrogenase iron-sulfur subunit: CKY39_11125; formate dehydrogenase subunit gamma: CKY39_11115.
- 4-Guanidinobutanamide <=> 4-Guanidinobutanoate. 4-Guanidinobutanamide + H2O <=> 4-Guanidinobutanoate + Ammonia (R03180, EC 3.5.1.4). Catalysed by amidase: amiE, CKY39_02500, CKY39_04095, CKY39_06870, CKY39_10800, CKY39_27750, CKY39_28310.
- D-Arginine <=> 5-Guanidino-2-oxopentanoate. D-Arginine + 2-Oxo acid <=> 5-Guanidino-2-oxopentanoate + D-Amino acid (R02924, EC 2.6.1.21). Catalysed by D-alanine transaminase: CKY39_30005.
- Indole <=> L-Tryptophan. L-Serine + Indole <=> L-Tryptophan + H2O (R00674, EC 4.2.1.20). Catalysed by tryptophan synthase beta chain: trpB.
- Pyridoxal phosphate <=> Pyridoxamine phosphate. Pyridoxamine phosphate + H2O + Oxygen <=> Pyridoxal phosphate + Ammonia + Hydrogen peroxide (R00277, EC 1.4.3.5). Catalysed by pyridoxamine 5'-phosphate oxidase: pdxH.
- D-Gluconic acid <=> D-Glucono-1,5-lactone. D-Glucono-1,5-lactone + H2O <=> D-Gluconic acid (R01519, EC 3.1.1.17). Catalysed by gluconolactonase: CKY39_11855.
- D-Gluconic acid <=> 6-Phospho-D-gluconate. ATP + D-Gluconic acid <=> ADP + 6-Phospho-D-gluconate (R01737, EC 2.7.1.12). Catalysed by gluconokinase: CKY39_11590.
- 2-Dehydro-3-deoxy-D-gluconate <=> (4S)-4,6-Dihydroxy-2,5-dioxohexanoate. 2-Dehydro-3-deoxy-D-gluconate + NAD+ <=> (4S)-4,6-Dihydroxy-2,5-dioxohexanoate + NADH + H+ (R01542, EC 1.1.1.127). Catalysed by 2-dehydro-3-deoxy-D-gluconate 5-dehydrogenase: CKY39_06630.
- O-Phospho-L-serine <=> L-Cysteine. O-Phospho-L-serine + Hydrogen sulfide <=> L-Cysteine + Orthophosphate (R07274, EC 2.5.1.47). Catalysed by cysteine synthase: cysK, CKY39_22620.
- Thymine <=> Thymidine. Thymidine + Orthophosphate <=> Thymine + 2-Deoxy-D-ribose 1-phosphate (R01570, EC 2.4.2.2). Catalysed by purine/pyrimidine-nucleoside phosphorylase: CKY39_24655.
- dTTP <=> dTMP. dTTP + H2O <=> dTMP + Diphosphate (R11323, EC 3.6.1.-). Catalysed by nucleoside triphosphate pyrophosphatase: CKY39_18370.
- Thymidine <=> dTMP. dTMP + H2O <=> Thymidine + Orthophosphate (R01569, EC 3.1.3.5). Catalysed by 5'-nucleotidase: CKY39_05380; 5'/3'-nucleotidase: CKY39_12475.
- Toluene <=> o-Cresol. Toluene + Oxygen + NADH + H+ <=> o-Cresol + NAD+ + H2O (R03560, EC 1.14.13.243). Catalysed by phenol/toluene 2-monooxygenase (NADH) P3/A3: CKY39_28540; phenol/toluene 2-monooxygenase (NADH) P1/A1: CKY39_28550; phenol/toluene 2-monooxygenase (NADH) P2/A2: CKY39_28545; phenol/toluene 2-monooxygenase (NADH) P5/A5: CKY39_28530; phenol/toluene 2-monooxygenase (NADH) P0/A0: CKY39_28555.
- o-Cresol <=> 2,3-Dihydroxytoluene. o-Cresol + Oxygen + NADH + H+ <=> 2,3-Dihydroxytoluene + NAD+ + H2O (R03608, EC 1.14.13.243). Catalysed by phenol/toluene 2-monooxygenase (NADH) P3/A3: CKY39_28540; phenol/toluene 2-monooxygenase (NADH) P1/A1: CKY39_28550; phenol/toluene 2-monooxygenase (NADH) P2/A2: CKY39_28545; phenol/toluene 2-monooxygenase (NADH) P5/A5: CKY39_28530; phenol/toluene 2-monooxygenase (NADH) P0/A0: CKY39_28555.
- 7,8-Diaminononanoate <=> 8-Amino-7-(carboxyamino)nonanoate. 7,8-Diaminononanoate + CO2 <=> 8-Amino-7-(carboxyamino)nonanoate (R12933, EC 6.3.3.3). Catalysed by dethiobiotin synthetase: bioD.
- Pimeloyl-CoA <=> 6-Carboxyhex-2-enoyl-CoA. Pimeloyl-CoA + NAD+ <=> 6-Carboxyhex-2-enoyl-CoA + NADH + H+ (R05311, EC 1.3.1.62). Catalysed by pimeloyl-CoA dehydrogenase large subunit: CKY39_04225; pimeloyl-CoA dehydrogenase small subunit: CKY39_04220.
- 3-Hydroxypimeloyl-CoA <=> 3-Oxopimeloyl-CoA. 3-Hydroxypimeloyl-CoA + NAD+ <=> 3-Oxopimeloyl-CoA + NADH + H+ (R05305, EC 1.1.1.35). Catalysed by 3-hydroxyacyl-CoA dehydrogenase / enoyl-CoA hydratase / 3-hydroxybutyryl-CoA epimerase: CKY39_28800; 3-hydroxyacyl-CoA dehydrogenase / enoyl-CoA hydratase / 3-hydroxybutyryl-CoA epimerase / enoyl-CoA isomerase: CKY39_28785; 3-hydroxyacyl-CoA dehydrogenase: CKY39_04025, CKY39_04235, CKY39_17475.
- 3-Oxopimeloyl-CoA <=> Glutaryl-CoA. 3-Oxopimeloyl-CoA + CoA <=> Glutaryl-CoA + Acetyl-CoA (R05586, EC 2.3.1.16). Catalysed by acetyl-CoA acyltransferase: CKY39_04230, CKY39_17465, CKY39_28730, CKY39_04030, CKY39_12950.
- Biotin <=> Biotinyl-5'-AMP. ATP + Biotin <=> Diphosphate + Biotinyl-5'-AMP (R01074, EC 6.3.4.15). Catalysed by BirA family transcriptional regulator, biotin operon repressor / biotin---[acetyl-CoA-carboxylase] ligase: CKY39_32555.
- Biotinyl-5'-AMP <=> Holo-[carboxylase]. Biotinyl-5'-AMP + Apo-[carboxylase] <=> AMP + Holo-[carboxylase] (R05145, EC 6.3.4.15). Catalysed by BirA family transcriptional regulator, biotin operon repressor / biotin---[acetyl-CoA-carboxylase] ligase: CKY39_32555.
- (S)-Allantoin <=> (R)(-)-Allantoin (R03925, EC 5.1.99.3). Catalysed by allantoin racemase: CKY39_09005, CKY39_18060.
- (S)-Ureidoglycolate <=> Urea. (S)-Ureidoglycolate <=> Glyoxylate + Urea (R00776, EC 4.3.2.3). Catalysed by ureidoglycolate lyase: CKY39_11005.
- Urea <=> HCO3-. Urea + 2 H2O <=> HCO3- + 2 Ammonia (R13420, EC 3.5.1.5). Catalysed by urease subunit alpha: ureC (CKY39_06875); urease subunit beta: CKY39_06880; urease subunit gamma: CKY39_06890.
- HCO3- <=> CO2. HCO3- + H+ <=> CO2 + H2O (R10092, EC 4.2.1.1). Catalysed by carbonic anhydrase: CKY39_29400; carbonic anhydrase: CKY39_12970.
- Maltose <=> D-Glucose. Maltose + H2O <=> 2 D-Glucose (R00028, EC 3.2.1.20). Catalysed by alpha-glucosidase: CKY39_02400.
- Tetrahydrobiopterin <=> 4a-Hydroxytetrahydrobiopterin. L-Phenylalanine + Tetrahydrobiopterin + Oxygen <=> L-Tyrosine + 4a-Hydroxytetrahydrobiopterin (R07211, EC 1.14.16.1). Catalysed by phenylalanine-4-hydroxylase: CKY39_29515.
- 4a-Hydroxytetrahydrobiopterin <=> Dihydrobiopterin. 4a-Hydroxytetrahydrobiopterin <=> Dihydrobiopterin + H2O (R04734, EC 4.2.1.96). Catalysed by 4a-hydroxytetrahydrobiopterin dehydratase: CKY39_25155.
- Tetrahydrobiopterin <=> 7,8-Dihydrobiopterin. Tetrahydrobiopterin + NADP+ <=> 7,8-Dihydrobiopterin + NADPH + H+ (R11765, EC 1.5.1.3). Catalysed by dihydrofolate reductase: CKY39_11420.
- L-Ornithine <=> L-Proline. L-Ornithine <=> L-Proline + Ammonia (R00671, EC 4.3.1.12). Catalysed by ornithine cyclodeaminase: CKY39_29200.
- O-Acetyl-L-serine <=> S-Sulfo-L-cysteine. O-Acetyl-L-serine + Thiosulfate <=> S-Sulfo-L-cysteine + Acetate (R03132, EC 2.5.1.144). Catalysed by S-sulfo-L-cysteine synthase (O-acetyl-L-serine-dependent): CKY39_26385.
- Naringenin <=> Naringenin 7-O-beta-D-glucoside. Naringenin 7-O-beta-D-glucoside + H2O <=> Naringenin + beta-D-Glucose (R13081, EC 3.2.1.21). Catalysed by beta-glucosidase: CKY39_14985.
- (S)-4-Hydroxymandelonitrile <=> Dhurrin. Dhurrin + H2O <=> (S)-4-Hydroxymandelonitrile + beta-D-Glucose (R10035, EC 3.2.1.21). Catalysed by beta-glucosidase: CKY39_14985.
- Galactosylceramide <=> Sulfatide. Sulfatide + H2O <=> Galactosylceramide + Sulfate (R04856, EC 3.1.6.1). Catalysed by arylsulfatase: CKY39_10730.
- Reduced FMN <=> FMN. Reduced FMN + NADP+ <=> FMN + NADPH + H+ (R05706, EC 1.5.1.38). Catalysed by FMN reductase: ssuE.
- Reduced FMN <=> Dimethylbenzimidazole. Reduced FMN + Oxygen <=> Dimethylbenzimidazole + D-Erythrose 4-phosphate + H2O (R09083, EC 1.13.11.79). Catalysed by 5,6-dimethylbenzimidazole synthase: bluB (CKY39_15830).
- L-Ribulose 5-phosphate <=> L-Ribulose. ATP + L-Ribulose <=> ADP + L-Ribulose 5-phosphate (R02439, EC 2.7.1.16). Catalysed by ribulokinase: CKY39_01920.
- S-(Hydroxymethyl)glutathione <=> S-Formylglutathione. S-(Hydroxymethyl)glutathione + NAD+ <=> S-Formylglutathione + NADH + H+ (R06983, EC 1.1.1.284). Catalysed by S-(hydroxymethyl)glutathione dehydrogenase / alcohol dehydrogenase: CKY39_11700.
- S-Formylglutathione <=> Formate. S-Formylglutathione + H2O <=> Formate + Glutathione (R00527, EC 3.1.2.12). Catalysed by S-formylglutathione hydrolase: fghA (CKY39_11690).
- D-Galacturonate <=> D-Galactaro-1,5-lactone. D-Galacturonate + NAD+ <=> D-Galactaro-1,5-lactone + NADH + H+ (R10841, EC 1.1.1.203). Catalysed by uronate dehydrogenase: CKY39_11820.
- Methyl acetate <=> Acetate. Methyl acetate + H2O <=> Acetate + Methanol (R10705, EC 3.1.1.114). Catalysed by methyl acetate hydrolase: CKY39_14360.
- Molybdoenzyme molybdenum cofactor <=> Cytidylyl molybdenum cofactor. Molybdoenzyme molybdenum cofactor + CTP <=> Cytidylyl molybdenum cofactor + Diphosphate (R11582, EC 2.7.7.76). Catalysed by molybdenum cofactor cytidylyltransferase: CKY39_24270.
- 5-Oxoproline <=> L-Glutamate. ATP + 5-Oxoproline + 2 H2O <=> ADP + Orthophosphate + L-Glutamate (R00251, EC 3.5.2.9). Catalysed by 5-oxoprolinase (ATP-hydrolysing) subunit A: CKY39_10315, CKY39_23800, CKY39_27465, CKY39_31715; 5-oxoprolinase (ATP-hydrolysing) subunit B: CKY39_10305, CKY39_27475; 5-oxoprolinase (ATP-hydrolysing) subunit C: CKY39_10310, CKY39_27470.
- Propanoate <=> Propanoyl-CoA. ATP + Propanoate + CoA <=> ADP + Orthophosphate + Propanoyl-CoA (R00920, EC 6.2.1.13). Catalysed by acetate---CoA ligase (ADP-forming): CKY39_13260, CKY39_22215, CKY39_28620, CKY39_28945.
- Propanoate <=> Propanoyl-CoA. ATP + Propanoate + CoA <=> AMP + Diphosphate + Propanoyl-CoA (R00925, EC 6.2.1.1, 6.2.1.17). Catalysed by acetyl-CoA synthetase: acs; propionyl-CoA synthetase: CKY39_20145.
- D-Tagatose 6-phosphate <=> D-Tagatose 1,6-bisphosphate. D-Tagatose 6-phosphate + ATP <=> D-Tagatose 1,6-bisphosphate + ADP (R03236, EC 2.7.1.11). Catalysed by ATP-dependent phosphofructokinase / diphosphate-dependent phosphofructokinase: CKY39_02575.
- myo-Inositol 4-phosphate <=> myo-Inositol. myo-Inositol 4-phosphate + H2O <=> myo-Inositol + Orthophosphate (R01186, EC 3.1.3.25). Catalysed by myo-inositol-1(or 4)-monophosphatase: CKY39_23175.
- Agmatine <=> N-Carbamoylputrescine. Agmatine + H2O <=> N-Carbamoylputrescine + Ammonia (R01416, EC 3.5.3.12). Catalysed by agmatine deiminase: CKY39_13225, CKY39_13235.
- 4-Aminobutyraldehyde <=> 4-Aminobutanoate. 4-Aminobutyraldehyde + NADP+ + H2O <=> 4-Aminobutanoate + NADPH + H+ (R01986, EC 1.2.1.3). Catalysed by aldehyde dehydrogenase (NAD+): CKY39_08950, CKY39_11215, CKY39_19255.
- 4-Aminobutyraldehyde <=> 4-Aminobutanoate. 4-Aminobutyraldehyde + NAD+ + H2O <=> 4-Aminobutanoate + NADH + H+ (R02549, EC 1.2.1.3). Catalysed by aldehyde dehydrogenase (NAD+): CKY39_08950, CKY39_11215, CKY39_19255.
- Putrescine <=> 4-Aminobutyraldehyde. Putrescine + Pyruvate <=> 4-Aminobutyraldehyde + L-Alanine (R08714, EC 2.6.1.113). Catalysed by putrescine---pyruvate transaminase: CKY39_02520.
- 5-Hydroxy-N-formylkynurenine <=> 5-Hydroxykynurenine. 5-Hydroxy-N-formylkynurenine + H2O <=> 5-Hydroxykynurenine + Formate (R04911, EC 3.5.1.9). Catalysed by arylformamidase: kynB.
- 3,4-Dihydroxymandelaldehyde <=> 3,4-Dihydroxyphenylethyleneglycol. 3,4-Dihydroxyphenylethyleneglycol + NAD+ <=> 3,4-Dihydroxymandelaldehyde + NADH + H+ (R04880, EC 1.1.1.1). Catalysed by S-(hydroxymethyl)glutathione dehydrogenase / alcohol dehydrogenase: CKY39_11700.
- Creatinine <=> Creatine. Creatinine + H2O <=> Creatine (R01884, EC 3.5.2.10). Catalysed by creatinine amidohydrolase: CKY39_03675, CKY39_10760, CKY39_32155.
- Creatinine <=> N-Methylhydantoin. Creatinine + H2O <=> N-Methylhydantoin + Ammonia (R02922, EC 3.5.4.21). Catalysed by cytosine/creatinine deaminase: CKY39_10765, CKY39_17810, CKY39_32200.
- L-Glutamate 5-semialdehyde <=> L-Glutamate. L-Glutamate 5-semialdehyde + NAD+ + H2O <=> L-Glutamate + NADH + H+ (R00245, EC 1.2.1.88). Catalysed by RHH-type transcriptional regulator, proline utilization regulon repressor / proline dehydrogenase / delta 1-pyrroline-5-carboxylate dehydrogenase: putA.
- Parapyruvate <=> Pyruvate. Parapyruvate <=> 2 Pyruvate (R00008, EC 4.1.3.17). Catalysed by 4-hydroxy-4-methyl-2-oxoglutarate aldolase: CKY39_10285, CKY39_10320.
- Galactitol <=> D-Tagatose. Galactitol + NAD+ <=> D-Tagatose + NADH + H+ (R02928, EC 1.1.1.16). Catalysed by galactitol 2-dehydrogenase / sorbitol dehydrogenase: CKY39_05600.
- sn-Glycerol 3-phosphate <=> Glycerone phosphate. sn-Glycerol 3-phosphate + NAD+ <=> Glycerone phosphate + NADH + H+ (R00842, EC 1.1.1.94). Catalysed by glycerol-3-phosphate dehydrogenase (NAD(P)+): CKY39_07295.
- sn-Glycerol 3-phosphate <=> Glycerone phosphate. sn-Glycerol 3-phosphate + NADP+ <=> Glycerone phosphate + NADPH + H+ (R00844, EC 1.1.1.94). Catalysed by glycerol-3-phosphate dehydrogenase (NAD(P)+): CKY39_07295.
- sn-Glycerol 3-phosphate <=> Glycerol. ATP + Glycerol <=> ADP + sn-Glycerol 3-phosphate (R00847, EC 2.7.1.30). Catalysed by glycerol kinase: glpK (CKY39_13385).
- sn-Glycerol 3-phosphate <=> Glycerone phosphate. sn-Glycerol 3-phosphate + FAD <=> Glycerone phosphate + FADH2 (R00848, EC 1.1.5.3). Catalysed by glycerol-3-phosphate dehydrogenase: CKY39_02125, CKY39_13395.
- sn-Glycerol 3-phosphate <=> 1-Acyl-sn-glycerol 3-phosphate. Acyl phosphate + sn-Glycerol 3-phosphate <=> 1-Acyl-sn-glycerol 3-phosphate + Orthophosphate (R12241, EC 2.3.1.275). Catalysed by acyl phosphate:glycerol-3-phosphate acyltransferase: CKY39_24690.
- 1-Organyl-2-lyso-sn-glycero-3-phosphocholine <=> 1-Radyl-2-acyl-sn-glycero-3-phosphocholine. 1-Radyl-2-acyl-sn-glycero-3-phosphocholine + H2O <=> 1-Organyl-2-lyso-sn-glycero-3-phosphocholine + Carboxylate (R07387, EC 3.1.1.4). Catalysed by phospholipase A1/A2: CKY39_03490.
- 1,2-Diacyl-sn-glycerol <=> Phosphatidate. ATP + 1,2-Diacyl-sn-glycerol <=> ADP + Phosphatidate (R02240, EC 2.7.1.107). Catalysed by diacylglycerol kinase (ATP): CKY39_19130.
- 1,2-Diacyl-sn-glycerol <=> 3-D-Glucosyl-1,2-diacylglycerol. UDP-glucose + 1,2-Diacyl-sn-glycerol <=> UDP + 3-D-Glucosyl-1,2-diacylglycerol (R02689, EC 2.4.1.315). Catalysed by processive 1,2-diacylglycerol beta-glucosyltransferase: CKY39_30815.
- 3-D-Glucosyl-1,2-diacylglycerol <=> Diglucosyldiacylglycerol. 3-D-Glucosyl-1,2-diacylglycerol + UDP-glucose <=> Diglucosyldiacylglycerol + UDP (R04377, EC 2.4.1.315). Catalysed by processive 1,2-diacylglycerol beta-glucosyltransferase: CKY39_30815.
- 3-(Methylthio)propanoate <=> 1,2-Dihydroxy-5-(methylthio)pent-1-en-3-one. 1,2-Dihydroxy-5-(methylthio)pent-1-en-3-one + Oxygen <=> 3-(Methylthio)propanoate + Formate + CO (R07363, EC 1.13.11.53). Catalysed by 1,2-dihydroxy-3-keto-5-methylthiopentene dioxygenase: CKY39_24895.
- 1-Aminocyclopropane-1-carboxylate <=> 2-Oxobutanoate. 1-Aminocyclopropane-1-carboxylate + H2O <=> 2-Oxobutanoate + Ammonia (R00997, EC 3.5.99.7). Catalysed by 1-aminocyclopropane-1-carboxylate deaminase: CKY39_31965.
- Ethanolamine <=> Acetaldehyde. Ethanolamine <=> Acetaldehyde + Ammonia (R00749, EC 4.3.1.7). Catalysed by ethanolamine ammonia-lyase large subunit: CKY39_14110; ethanolamine ammonia-lyase small subunit: CKY39_14105.
- CDP-diacylglycerol <=> Phosphatidylglycerophosphate. CDP-diacylglycerol + sn-Glycerol 3-phosphate <=> CMP + Phosphatidylglycerophosphate (R01801, EC 2.7.8.5). Catalysed by CDP-diacylglycerol---glycerol-3-phosphate 3-phosphatidyltransferase: pgsA (CKY39_12100).
- Phosphatidylglycerophosphate <=> Phosphatidylglycerol. Phosphatidylglycerophosphate + H2O <=> Phosphatidylglycerol + Orthophosphate (R02029, EC 3.1.3.27). Catalysed by phosphatidylglycerophosphatase A: CKY39_02800.
- Cardiolipin <=> Phosphatidylglycerol. 2 Phosphatidylglycerol <=> Cardiolipin + Glycerol (R07390, EC 2.7.8.-). Catalysed by cardiolipin synthase A/B: CKY39_00050, CKY39_11880.
- Cardiolipin <=> Phosphatidylglycerol. Phosphatidylglycerol + Phosphatidylethanolamine <=> Cardiolipin + Ethanolamine (R11062, EC 2.7.8.-). Catalysed by cardiolipin synthase C: CKY39_00845, CKY39_02695, CKY39_05680, CKY39_08885, CKY39_19245, CKY39_21160, CKY39_29560.
- D-Glucose 6-phosphate <=> D-Glucose. ATP + D-Glucose <=> ADP + D-Glucose 6-phosphate (R00299, EC 2.7.1.2). Catalysed by glucokinase: CKY39_04945.
- D-Glucose 6-phosphate <=> D-Fructose 6-phosphate (R00771, EC 5.3.1.9). Catalysed by glucose-6-phosphate isomerase: CKY39_05550.
- D-Ornithine <=> 5-Amino-2-oxopentanoic acid. D-Ornithine + 2-Oxo acid <=> 5-Amino-2-oxopentanoic acid + D-Amino acid (R02459, EC 2.6.1.21). Catalysed by D-alanine transaminase: CKY39_30005.
- Glutathione <=> Cys-Gly. Glutathione + H2O <=> Cys-Gly + L-Glutamate (R00494, EC 3.4.19.13). Catalysed by gamma-glutamyltranspeptidase / glutathione hydrolase: CKY39_06780, ggt (CKY39_11025), CKY39_12090, ggt (CKY39_21870).
- Cys-Gly <=> Glycine + L-Cysteine. Cys-Gly + H2O <=> L-Cysteine + Glycine (R00899, EC 3.4.11.1, 3.4.11.2). Catalysed by leucyl aminopeptidase: CKY39_18175; aminopeptidase N: CKY39_14820, CKY39_24930.
- Glutathione <=> (5-L-Glutamyl)-L-amino acid. Glutathione + L-Amino acid <=> Cys-Gly + (5-L-Glutamyl)-L-amino acid (R01262, EC 2.3.2.2). Catalysed by gamma-glutamyltranspeptidase / glutathione hydrolase: CKY39_06780, ggt, CKY39_12090.
- Glutathione <=> R-S-Glutathione. RX + Glutathione <=> Halide + R-S-Glutathione (R03522, EC 2.5.1.18). Catalysed by glutathione S-transferase: CKY39_03700, CKY39_05005, CKY39_11520, CKY39_11705, CKY39_11885, CKY39_14385, CKY39_21950, CKY39_23695, CKY39_24225, CKY39_28350, CKY39_29845, CKY39_30640, CKY39_32330.
- R-S-Glutathione <=> R-S-Cysteinylglycine. R-S-Glutathione + H2O <=> R-S-Cysteinylglycine + L-Glutamate (R03916, EC 2.3.2.2). Catalysed by gamma-glutamyltranspeptidase / glutathione hydrolase: CKY39_06780, ggt, CKY39_12090.
- R-S-Cysteinylglycine <=> S-Substituted L-cysteine. R-S-Cysteinylglycine + H2O <=> S-Substituted L-cysteine + Glycine (R04951, EC 3.4.11.1, 3.4.11.2). Catalysed by leucyl aminopeptidase: CKY39_18175; aminopeptidase N: CKY39_14820, CKY39_24930.
- Glutathione disulfide <=> Glutathione. 2 Glutathione + NADP+ <=> Glutathione disulfide + NADPH + H+ (R00115, EC 1.8.1.7). Catalysed by glutathione reductase (NADPH): CKY39_30575.
- Glutathione <=> 5-Oxoproline + Cys-Gly. Glutathione <=> Cys-Gly + 5-Oxoproline (R11861, EC 4.3.2.7). Catalysed by glutathione-specific gamma-glutamylcyclotransferase: CKY39_24260.
- Glutathione disulfide <=> Glutathione. Hydrogen peroxide + 2 Glutathione <=> Glutathione disulfide + 2 H2O (R00274, EC 1.11.1.9). Catalysed by glutathione peroxidase: CKY39_01375, CKY39_32325.
- Glutathione disulfide <=> Glutathione. 2 Glutathione + ROOH <=> Glutathione disulfide + H2O + ROH (R12578, EC 1.11.1.27). Catalysed by glutaredoxin/glutathione-dependent peroxiredoxin: CKY39_30260.
- L-Fuculose 1-phosphate <=> Glycerone phosphate. L-Fuculose 1-phosphate <=> Glycerone phosphate + (S)-Lactaldehyde (R02262, EC 4.1.2.17). Catalysed by L-fuculose-phosphate aldolase: CKY39_21955.
- Nitroalkane <=> Nitrite. Ethylnitronate + Oxygen + Reduced FMN <=> Acetaldehyde + Nitrite + FMN + H2O (R00025, EC 1.13.12.16). Catalysed by nitronate monooxygenase: CKY39_13525, CKY39_13965.
- Peptide <=> L-Proline. Peptide + H2O <=> L-Proline + Peptide (R00135, EC 3.4.11.5). Catalysed by proline iminopeptidase: CKY39_11350.
- (R)-Malate <=> Pyruvate. (R)-Malate + NAD+ <=> Pyruvate + CO2 + NADH + H+ (R00215, EC 1.1.1.83). Catalysed by tartrate dehydrogenase/decarboxylase / D-malate dehydrogenase: CKY39_08985, CKY39_12120.
- 4-Carboxy-4-hydroxy-2-oxoadipate <=> Oxaloacetate. 4-Carboxy-4-hydroxy-2-oxoadipate <=> Oxaloacetate + Pyruvate (R00350, EC 4.1.3.17). Catalysed by 4-hydroxy-4-methyl-2-oxoglutarate aldolase: CKY39_10285, CKY39_10320.
- 4-Hydroxy-2-oxoglutarate <=> Glyoxylate. 4-Hydroxy-2-oxoglutarate <=> Pyruvate + Glyoxylate (R00470, EC 4.1.3.42). Catalysed by 2-dehydro-3-deoxyphosphogluconate aldolase / (4S)-4-hydroxy-2-oxoglutarate aldolase: CKY39_24245.
- L-Asparagine <=> L-Aspartate. L-Asparagine + H2O <=> L-Aspartate + Ammonia (R00485, EC 3.5.1.1, 3.5.1.38). Catalysed by L-asparaginase: CKY39_16545, CKY39_18295; glutamin-(asparagin-)ase: CKY39_29475; L-asparaginase / beta-aspartyl-peptidase: CKY39_18765.
- Nitrile <=> Ammonia. Nitrile + 2 H2O <=> Carboxylate + Ammonia (R00540, EC 3.5.5.1). Catalysed by nitrilase: CKY39_15765, CKY39_21885.
- ITP <=> IMP. ITP + H2O <=> IMP + Diphosphate (R00720, EC 3.6.1.66). Catalysed by XTP/dITP diphosphohydrolase: CKY39_27180.
- ITP <=> IDP. ATP + IDP <=> ADP + ITP (R00722, EC 2.7.4.6). Catalysed by nucleoside-diphosphate kinase: CKY39_20080.
- Ethanol <=> Acetaldehyde. Ethanol + NAD+ <=> Acetaldehyde + NADH + H+ (R00754, EC 1.1.1.1). Catalysed by S-(hydroxymethyl)glutathione dehydrogenase / alcohol dehydrogenase: CKY39_11700.
- Mannitol <=> D-Fructose. Mannitol + NAD+ <=> D-Fructose + NADH + H+ (R00868, EC 1.1.1.11). Catalysed by D-arabinitol 4-dehydrogenase: CKY39_05595.
- D-Sorbitol <=> D-Fructose. D-Sorbitol + NAD+ <=> D-Fructose + NADH + H+ (R00875, EC 1.1.1.-). Catalysed by galactitol 2-dehydrogenase / sorbitol dehydrogenase: CKY39_05600.
- ADP-ribose <=> D-Ribose 5-phosphate. ADP-ribose + H2O <=> AMP + D-Ribose 5-phosphate (R01054, EC 3.6.1.13, 3.6.1.-). Catalysed by ADP-ribose diphosphatase: CKY39_22720.
- Butanal <=> Butanoyl-CoA. Butanal + CoA + NAD+ <=> Butanoyl-CoA + NADH + H+ (R01172, EC 1.2.1.10, 1.2.1.87). Catalysed by acetaldehyde dehydrogenase: CKY39_22050; acetaldehyde/propanal dehydrogenase: CKY39_28500.
- O-Acetyl-L-homoserine <=> L-Homocysteine. O-Acetyl-L-homoserine + Hydrogen sulfide <=> L-Homocysteine + Acetate (R01287, EC 2.5.1.49). Catalysed by O-acetylhomoserine (thiol)-lyase: CKY39_11485, CKY39_18590.
- Phenyllactate <=> Phenylpyruvate. Phenyllactate + NAD+ <=> Phenylpyruvate + NADH + H+ (R01370, EC 1.1.1.237). Catalysed by hydroxycarboxylate dehydrogenase B: CKY39_03955.
- Phenyllactate <=> Phenylpyruvate. Phenyllactate + NADP+ <=> Phenylpyruvate + NADPH + H+ (R01371, EC 1.1.1.237). Catalysed by hydroxycarboxylate dehydrogenase B: CKY39_03955.
- Acyl-[acyl-carrier protein] <=> trans-2,3-Dehydroacyl-[acyl-carrier protein]. Acyl-[acyl-carrier protein] + NADP+ <=> trans-2,3-Dehydroacyl-[acyl-carrier protein] + NADPH + H+ (R01404, EC 1.3.1.10). Catalysed by enoyl-[acyl-carrier protein] reductase I: CKY39_18025.
- 5-Methylcytosine <=> Thymine. 5-Methylcytosine + H2O <=> Thymine + Ammonia (R01411, EC 3.5.4.1). Catalysed by cytosine/creatinine deaminase: CKY39_10765, CKY39_17810, CKY39_32200.
- D-Xylose <=> D-Xylonolactone. D-Xylose + NAD+ <=> D-Xylonolactone + NADH + H+ (R01429, EC 1.1.1.175). Catalysed by D-xylose 1-dehydrogenase: CKY39_05165, CKY39_31830.
- D-Xylonolactone <=> D-Xylonate. D-Xylonolactone + H2O <=> D-Xylonate (R02427, EC 3.1.1.110). Catalysed by xylono-1,5-lactonase: CKY39_05160.
- D-Xylonate <=> 2-Dehydro-3-deoxy-D-xylonate. D-Xylonate <=> 2-Dehydro-3-deoxy-D-xylonate + H2O (R02429, EC 4.2.1.82). Catalysed by xylonate dehydratase: CKY39_22495.
- Cob(I)alamin <=> Cobamide coenzyme. ATP + Cob(I)alamin <=> Triphosphate + Cobamide coenzyme (R01492, EC 2.5.1.17). Catalysed by cob(I)alamin adenosyltransferase: CKY39_00270; cob(I)alamin adenosyltransferase: cobO.
- Deoxycytidine <=> dCMP. dCMP + H2O <=> Deoxycytidine + Orthophosphate (R01664, EC 3.1.3.5). Catalysed by 5'-nucleotidase: CKY39_05380; 5'/3'-nucleotidase: CKY39_12475.
- Pyridoxal <=> Pyridoxamine. Pyridoxamine + H2O + Oxygen <=> Pyridoxal + Ammonia + Hydrogen peroxide (R01710, EC 1.4.3.5). Catalysed by pyridoxamine 5'-phosphate oxidase: pdxH.
- Pyridoxal <=> Pyridoxine. Pyridoxine + Oxygen <=> Pyridoxal + Hydrogen peroxide (R01711, EC 1.4.3.5). Catalysed by pyridoxamine 5'-phosphate oxidase: pdxH.
- (R)-S-Lactoylglutathione <=> (R)-Lactate. (R)-S-Lactoylglutathione + H2O <=> Glutathione + (R)-Lactate (R01736, EC 3.1.2.6). Catalysed by hydroxyacylglutathione hydrolase: gloB (CKY39_19300).
- 2-Keto-D-gluconic acid <=> D-Gluconic acid. D-Gluconic acid + NADP+ <=> 2-Keto-D-gluconic acid + NADPH + H+ (R01739, EC 1.1.1.215). Catalysed by glyoxylate/hydroxypyruvate/2-ketogluconate reductase: CKY39_12040.
- O-Acetyl-L-homoserine <=> L-Homoserine. Acetyl-CoA + L-Homoserine <=> CoA + O-Acetyl-L-homoserine (R01776, EC 2.3.1.31). Catalysed by homoserine O-acetyltransferase/O-succinyltransferase: CKY39_00740, CKY39_08210, CKY39_32965.
- O-Acetyl-L-homoserine <=> L-Homocysteine. O-Acetyl-L-homoserine + Thiosulfate + Thioredoxin + H+ <=> L-Homocysteine + Sulfite + Thioredoxin disulfide + Acetate (R02026). Catalysed by O-acetylhomoserine (thiol)-lyase: CKY39_11485, CKY39_18590.
- Imidazole-4-acetaldehyde <=> Imidazole-4-acetate. Imidazole-4-acetaldehyde + NAD+ + H2O <=> Imidazole-4-acetate + NADH + H+ (R04065, EC 1.2.1.3). Catalysed by aldehyde dehydrogenase (NAD+): CKY39_08950, CKY39_11215, CKY39_19255.
- Arachidonate <=> Phosphatidylcholine. Phosphatidylcholine + H2O <=> 1-Acyl-sn-glycero-3-phosphocholine + Arachidonate (R01317, EC 3.1.1.4). Catalysed by phospholipase A1/A2: CKY39_03490.
- Nicotinamide-beta-riboside <=> Nicotinamide D-ribonucleotide. Nicotinamide D-ribonucleotide + H2O <=> Nicotinamide-beta-riboside + Orthophosphate (R02323, EC 3.1.3.5). Catalysed by 5'-nucleotidase: CKY39_05380; 5'/3'-nucleotidase: CKY39_12475.
- Nicotinamide D-ribonucleotide <=> NAD+. ATP + Nicotinamide D-ribonucleotide <=> Diphosphate + NAD+ (R00137, EC 2.7.7.1, 2.7.7.18). Catalysed by nicotinate-nucleotide adenylyltransferase: nadD; bifunctional NMN adenylyltransferase/nudix hydrolase: CKY39_30805.
- Nicotinamide D-ribonucleotide <=> Nicotinate D-ribonucleotide. Nicotinamide D-ribonucleotide + H2O <=> Nicotinate D-ribonucleotide + Ammonia (R02322, EC 3.5.1.42). Catalysed by nicotinamide-nucleotide amidase: CKY39_02795, CKY39_21065.
- L-Rhamnonate <=> 2-Dehydro-3-deoxy-L-rhamnonate. L-Rhamnonate <=> 2-Dehydro-3-deoxy-L-rhamnonate + H2O (R03774, EC 4.2.1.90). Catalysed by L-rhamnonate dehydratase: CKY39_26325.
- 2-Dehydro-3-deoxy-L-rhamnonate <=> 2,4-Diketo-3-deoxy-L-fuconate. 2-Dehydro-3-deoxy-L-rhamnonate + NAD+ <=> 2,4-Diketo-3-deoxy-L-fuconate + NADH + H+ (R11339, EC 1.1.1.401). Catalysed by 2-dehydro-3-deoxy-L-rhamnonate dehydrogenase (NAD+): CKY39_03990, CKY39_23990.
- 2,4-Diketo-3-deoxy-L-fuconate <=> (S)-Lactate. 2,4-Diketo-3-deoxy-L-fuconate + H2O <=> (S)-Lactate + Pyruvate (R10691, EC 3.7.1.26). Catalysed by 2,4-didehydro-3-deoxy-L-rhamnonate hydrolase: CKY39_03995, CKY39_27845.
- Deoxyuridine <=> dUMP. dUMP + H2O <=> Deoxyuridine + Orthophosphate (R02102, EC 3.1.3.5). Catalysed by 5'-nucleotidase: CKY39_05380; 5'/3'-nucleotidase: CKY39_12475.
- (R)-Lactaldehyde <=> Methylglyoxal. (R)-Lactaldehyde + NAD+ <=> Methylglyoxal + NADH + H+ (R02527, EC 1.1.1.79). Catalysed by glyoxylate/hydroxypyruvate reductase: CKY39_22060.
- (R)-S-Lactoylglutathione <=> Methylglyoxal. (R)-S-Lactoylglutathione <=> Glutathione + Methylglyoxal (R02530, EC 4.4.1.5). Catalysed by lactoylglutathione lyase: CKY39_11680, CKY39_20430, gloA (CKY39_24230).
- 2-Keto-D-gluconic acid <=> 6-Phospho-2-dehydro-D-gluconate. ATP + 2-Keto-D-gluconic acid <=> ADP + 6-Phospho-2-dehydro-D-gluconate (R02658, EC 2.7.1.13). Catalysed by dehydrogluconokinase: CKY39_13190.
- beta-D-Fructose 6-phosphate <=> alpha-D-Glucose 6-phosphate. alpha-D-Glucose 6-phosphate <=> beta-D-Fructose 6-phosphate (R02740, EC 5.3.1.9). Catalysed by glucose-6-phosphate isomerase: CKY39_05550.
